One subsystem of 74426.49 (emmamglass/ProbioticsAndWomensHealth), a genome-scale metabolic model of Collinsella aerofaciens: 7 reactions and 5 genes.
The model file names no subsystems; reactions are grouped by the subsystem or pathway that their identifiers have in BiGG, VMH, KEGG or MetaCyc, so a group may be only a fragment of its pathway.
Gene identifiers with a prefix, such as lrz:BJI69_00890, appear to be sequence matches in KEGG and can belong to other species.

1. 2-Aminomuconate Aminohydrolase, EC 3.5.99.5
   H2O + o-Aminomuconate -> NH3 + 4-Oxalocrotonate  (cytosol)
   Genes: lrz:BJI69_00890

2. Indole Acetamide Hydrolase, EC 3.5.1.4
   Indole-3-acetamide + H2O -> Indoleacetate + NH3  (cytosol)
   Genes: vei:Veis_0353 or lagg:B0E33_10030

3. Indole-3-acetaldehyde:NAD+ oxidoreductase, EC 1.2.1.3
   Indoleacetaldehyde + H2O + NAD <-> NADH + 2 H+ + Indoleacetate  (cytosol)
   Genes: caer:CSV91_00490

4. Arylformamidase, EC 3.5.1.9
   N-Formylkynurenine + H2O <-> L-Kynurenine + Formate + H+  (cytosol)
   Genes: smu:SMU_1172c

5. Aryl-formylamine amidohydrolase, EC 3.5.1.9
   5-Hydroxy-N-formylkynurenine + H2O <-> 5-Hydroxykynurenine + Formate + H+  (cytosol)
   Genes: smu:SMU_1172c

6. N-Formylanthranilate amidohydrolase, EC 3.5.1.9
   Formylanthranilate + H2O <-> Formate + H+ + Anthranilate  (cytosol)
   Genes: smu:SMU_1172c

7. 5-Hydroxyindoleacetaldehyde:NAD+ oxidoreductase, EC 1.2.1.3
   5-Hydroxyindoleacetaldehyde + H2O + NAD <-> 5-Hydroxyindoleacetate + NADH + 2 H+  (cytosol)
   Genes: caer:CSV91_00490

Subsystem: Tryptophan metabolism